Flavonoid, isoflavonoid, and polyphenol metabolism in Helicobacter pylori Hp H 1
Subsystem of AGORA2 Helicobacter pylori Hp H 1, a genome-scale metabolic model of Helicobacter pylori Hp H 1, version 2.01. It holds 12 reactions and 7 genes.
Reactions are grouped by the subsystem they have in other AGORA2 strains.

1. hydroxycinnamoyl-CoA:anthocyanidin 3,5-diglucoside 5-O-glucoside-6-O-hydroxycinnamoyltransferase
   Caffeoyl-CoA + Pelargonidin 3,5-di-beta-D-glucoside ⇌ Coenzyme A + proton + Pelargonidin 3-glucoside 5-caffeoylglucoside  (cytoplasm)
   Genes: HPHPH1_RS05965

2. hydroxycinnamoyl-CoA:anthocyanidin 3,5-diglucoside 5-O-glucoside-6-O-hydroxycinnamoyltransferase
   Caffeoyl-CoA + Delphinidin 3,5-diglucoside ⇌ Coenzyme A + Delphinidin 3-glucoside 5-caffoyl-glucoside + proton  (cytoplasm)
   Genes: HPHPH1_RS05965

3. hydroxycinnamoyl-CoA:anthocyanidin 3,5-diglucoside 5-O-glucoside-6-O-hydroxycinnamoyltransferase
   4-coumaroyl-CoA(4-) + Pelargonidin 3,5-di-beta-D-glucoside ⇌ Pelargonidin 3-O-beta-D-glucoside 5-O-(6-coumaroyl-beta-D-glucoside) + Coenzyme A  (cytoplasm)
   Genes: HPHPH1_RS05965

4. hydroxycinnamoyl-CoA:anthocyanidin 3,5-diglucoside 5-O-glucoside-6-O-hydroxycinnamoyltransferase
   4-coumaroyl-CoA(4-) + Delphinidin 3,5-diglucoside ⇌ Delphinidin 3-O-beta-D-glucoside 5-O-(6-coumaroyl-beta-D-glucoside) + Coenzyme A  (cytoplasm)
   Genes: HPHPH1_RS05965

5. hydroxycinnamoyl-CoA:anthocyanidin 3,5-diglucoside 5-O-glucoside-6-O-hydroxycinnamoyltransferase
   Caffeoyl-CoA + Cyanin ⇌ Cyanidin 3-glucoside 5-caffeoylglucoside + Coenzyme A + proton  (cytoplasm)
   Genes: HPHPH1_RS05965

6. hydroxycinnamoyl-CoA:anthocyanidin 3,5-diglucoside 5-O-glucoside-6-O-hydroxycinnamoyltransferase
   4-coumaroyl-CoA(4-) + Cyanin ⇌ Cyanidin 3-O-beta-D-glucoside 5-O-(6-coumaroyl-beta-D-glucoside) + Coenzyme A  (cytoplasm)
   Genes: HPHPH1_RS05965

7. Malonyl-CoA:anthranilate N-malonyltransferase
   anthranilate + Malonyl-CoA ⇌ Coenzyme A + N-Malonylanthranilate  (cytoplasm)
   Genes: HPHPH1_RS05695

8. S-adenosyl-L-methionine:16-methoxy-2,3-dihydro-3-hydroxytabersonine N-methyltransferase
   16-Methoxy-2,3-dihydro-3-hydroxytabersonine + S-Adenosyl-L-methionine ⇌ S-Adenosyl-L-homocysteine + Deacetoxyvindoline + proton  (cytoplasm)
   Genes: WP_001923642.1 or HPHPH1_RS07830

9. S-Adenosyl-L-methionine:5,7,4-trihydroxyflavone 4-O-methyltransferase
   S-Adenosyl-L-methionine + Apigenin ⇌ Acacetin + S-Adenosyl-L-homocysteine + proton  (cytoplasm)
   Genes: HPHPH1_RS04815

10. (R)-mandelate:NAD+ 2-oxidoreductase
   Nicotinamide adenine dinucleotide + (R)-Mandelate ⇌ Benzoylformate + proton + Nicotinamide adenine dinucleotide - reduced  (cytoplasm)
   Genes: WP_001923715.1 or HPHPH1_RS08205

11. (R)-(+)-Citronellal:NAD+ Oxidoreductase
   Water + Nicotinamide adenine dinucleotide + (R)-(+)-Citronellal ⇌ Citronellate + 2 proton + Nicotinamide adenine dinucleotide - reduced  (cytoplasm)
   Genes: HPHPH1_RS08205 or WP_001923715.1

12. (S)-(-)-Citronellal:NAD+ Oxidoreductase
   Water + Nicotinamide adenine dinucleotide + (S)-3,7-Dimethyloct-6-enal ⇌ Citronellate + 2 proton + Nicotinamide adenine dinucleotide - reduced  (cytoplasm)
   Genes: WP_001923715.1 or HPHPH1_RS08205

Genes: HPHPH1_RS05965, HPHPH1_RS05695, WP_001923642.1, HPHPH1_RS07830, WP_001923715.1, HPHPH1_RS08205, HPHPH1_RS04815